One subsystem of Lactobacillus murinus ASF361 (Tjmoutinho/Lactobacillus), a genome-scale metabolic model of Ligilactobacillus murinus ASF361: 10 reactions and 6 genes.
The model file names no subsystems; reactions are grouped by the subsystem or pathway that their identifiers have in BiGG, VMH, KEGG or MetaCyc, so a group may be only a fragment of its pathway.

1. 5,10-methylenetetrahydrofolate:NADP+ oxidoreductase, EC 1.5.1.5
   NADP + 5-10-Methylenetetrahydrofolate <-> NADPH + 5-10-Methenyltetrahydrofolate  (cytosol)
   Genes: 1235801_._4_._peg_._176 and 1235801_._4_._peg_._176

2. 5,10-Methenyltetrahydrofolate 5-hydrolase(decyclizing), EC 3.5.4.9
   H2O + 5-10-Methenyltetrahydrofolate <-> H+ + 10-Formyltetrahydrofolate  (cytosol)
   Genes: 1235801_._4_._peg_._270 or (1235801_._4_._peg_._176 and 1235801_._4_._peg_._176)

3. Formate:tetrahydrofolate ligase (ADP-forming), EC 6.3.4.3
   ATP + Formate + Tetrahydrofolate <-> ADP + Phosphate + 10-Formyltetrahydrofolate  (cytosol)
   Genes: 1235801_._4_._peg_._270

4. rxn03005, EC 2.1.2.2
   2 H+ + Tetrahydrofolate + N-Formyl-GAR <-> H2O + 5-10-Methenyltetrahydrofolate + GAR  (cytosol)
   Genes: 1235801_._4_._peg_._518

5. S-Aminomethyldihydrolipoylprotein:(6S)-tetrahydrofolate aminomethyltransferase (ammonia-forming), EC 2.1.2.10
   H2O + 5-10-Methenyltetrahydrofolate <-> H+ + 5-Formyltetrahydrofolate  (cytosol)
   Genes: 1235801_._4_._peg_._518

6. 5-Formyltetrahydrofolate:L-glutamate N-formiminotransferase, EC 2.1.2.5
   L-Glutamate + 5-Formyltetrahydrofolate <-> H+ + Tetrahydrofolate + N-Formyl-L-glutamate  (cytosol)
   Genes: 1235801_._4_._peg_._67

7. 5,6,7,8-Tetrahydrofolate:NADP+ oxidoreductase, EC 1.5.1.3
   NADP + Tetrahydrofolate <-> NADPH + H+ + Dihydrofolate  (cytosol)
   Genes: 1235801_._4_._peg_._336

8. Dihydrofolate:NADP+ oxidoreductase, EC 1.5.1.3
   NADP + Dihydrofolate <-> NADPH + H+ + Folate  (cytosol)
   Genes: 1235801_._4_._peg_._336

9. 5-Formyltetrahydrofolate cyclo-ligase (ADP-forming), EC 6.3.3.2
   ATP + 5-Formyltetrahydrofolate -> ADP + Phosphate + 5-10-Methenyltetrahydrofolate  (cytosol)
   Genes: 1235801_._4_._peg_._1731

10. 5-methyltetrahydrofolate:NADP+ oxidoreductase, EC 1.5.1.20
   NADPH + H+ + 5-10-Methylenetetrahydrofolate -> NADP + 5-Methyltetrahydrofolate  (cytosol)

Genes: 1235801_._4_._peg_._176, 1235801_._4_._peg_._67, 1235801_._4_._peg_._270, 1235801_._4_._peg_._1731, 1235801_._4_._peg_._518, 1235801_._4_._peg_._336

Subsystem: One carbon pool by folate